A KEGG organism pathway
Organism: Herbaspirillum seropedicae Z67 (Prokaryotes > Bacteria > Betaproteobacteria > Herbaspirillum)
Genes are placed on KEGG's reference pathway by orthology. The organism may not use every step.

Interactions and regulation (reference wiring, genes placed by orthology):
Key: -> activation, -| inhibition, => induced expression, =| repressed expression, --- binding, -+- dissociation, ..> indirect effect, -/- lost interaction, ... state change.
UDPMurNAc(oyl-L-Ala-D-gamma-Glu-L-Lys-D-Ala-D-Ala) -| ACP92_16765 [ampR]
ACP92_19765 [adeS] -> ACP92_19755 [adeB] (indirect effect)
ACP92_17915 [oxa] -| beta-Lactam antibiotics
beta-Lactam antibiotics -| ACP92_06970 [mrcA]/ACP92_20870 [mrcA]; ACP92_23310 [mrdA]; ACP92_01635 [ftsI]; the complex of ACP92_02410 [acrB]/ACP92_06810 [acrB]/ACP92_19755 [adeB] + ACP92_02415 [acrA]/ACP92_06805 [acrA]/ACP92_23040 [acrA] + ACP92_14430 [tolC] group (ACP92_14430 [tolC], ACP92_02405 [oprM], ACP92_06815 [oprM], ACP92_23030 [oprM], ACP92_17235 [oprM], ACP92_09110 [oprM], ACP92_09725 [oprM])
beta-Lactam antibiotics -> ACP92_00460 [ampG] (indirect effect)
ACP92_00460 [ampG] -> ACP92_09670 [nagZ] (indirect effect)
ACP92_09670 [nagZ] -| ACP92_16765 [ampR] (indirect effect)
ACP92_16770 [penP] -| beta-Lactam antibiotics
ACP92_19760 [adeR] -> ACP92_19755 [adeB] (indirect effect)

Genes:
ACP92_00460: hypothetical protein [K08218]
ACP92_09670: beta-hexosaminidase [K01207; EC 3.2.1.52]
ACP92_16765: LysR family transcriptional regulator [K17850]
ACP92_16770: beta-lactamase [K17836; EC 3.5.2.6]
ACP92_02415: multidrug transporter [K03585]
ACP92_06805: hemolysin D [K03585]
ACP92_23040: hemolysin D [K03585]
ACP92_02410: acriflavine resistance protein B [K18138]
ACP92_06810: multidrug transporter [K18138]
ACP92_02405: multidrug transporter [K18139]
ACP92_06815: multidrug transporter [K18139]
ACP92_23030: transporter [K18139]
ACP92_17235: transporter [K18139]
ACP92_09110: RND transporter [K18139]
ACP92_09725: hypothetical protein [K18139]
ACP92_19765: histidine kinase [K18143; EC 2.7.13.3]
ACP92_19760: chemotaxis protein CheY [K18144]
ACP92_19755: acriflavine resistance protein B [K18146]
ACP92_14430: histidine kinase [K12340]
ACP92_06970: penicillin-binding protein [K05366; EC 2.4.99.28, 3.4.16.4]
ACP92_20870: penicillin-binding protein [K05366; EC 2.4.99.28, 3.4.16.4]
ACP92_23310: penicillin-binding protein [K05515; EC 3.4.16.4]
ACP92_01635: cell division protein [K03587; EC 3.4.16.4]
ACP92_17915: beta-lactamase [K17838; EC 3.5.2.6]

The pathway described above: beta-Lactam resistance - Herbaspirillum seropedicae Z67
KEGG pathway hsz01501
Class: Human Diseases > Drug resistance: antimicrobial
